One subsystem of 1947196.0 (lanl/friendlyNets), a genome-scale metabolic model of Prevotella sp. UBA6836: 3 reactions.
The model file names no subsystems; reactions are grouped by the subsystem or pathway that their identifiers have in BiGG, VMH, KEGG or MetaCyc, so a group may be only a fragment of its pathway.

- DIHYDROLIPOYL-GCVH + NAD -> PROTEIN-LIPOYLLYSINE + NADH + H+ in the cytosol. RXN-8629 (EC 1.8.1.4), no gene assigned.
- Glycine + H+ + PROTEIN-LIPOYLLYSINE -> CO2 + AMINOMETHYLDIHYDROLIPOYL-GCVH in the cytosol. glycine:H-protein-lipoyllysine oxidoreductase (decarboxylating, acceptor-amino-methylating) (EC 1.4.4.2), no gene assigned.
- AMINOMETHYLDIHYDROLIPOYL-GCVH + Tetrahydrofolate -> NH3 + 5-10-Methylenetetrahydrofolate + DIHYDROLIPOYL-GCVH in the cytosol. [protein]-8-S-aminomethyldihydrolipoyllysine:tetrahydrofolate aminomethyltransferase (ammonia-forming) (EC 2.1.2.10), no gene assigned.

Subsystem: glycine biosynthesis II